One subsystem of AGORA2 Campylobacter jejuni subsp jejuni xy259, a genome-scale metabolic model of Campylobacter jejuni subsp jejuni xy259, version 2.01: 8 reactions and 13 genes.

1. 2-Hydroxybutyrate:NAD+ Oxidoreductase, EC 1.1.1.27
   2-Hydroxybutyrate + NAD+ <-> 2-Oxobutanoate + H+ + NADH  (cytosol)
   Genes: WP_002864828.1 or CJMHH1_RS08265

2. ATP:branched-chain-fatty-acid 1-phosphotransferase
   ATP + H+ + Isobutyrate, 2-Methylpropanoate <-> 2-Methylpropanoyl phosphate + ADP  (cytosol)
   Genes: WP_002852266.1

3. 3-Oxopropanoate:NADP+ oxidoreductase (decarboxylating, CoA-acetylating)
   CoA + 3-oxopropanoate + NADP+ <-> H+ + Malonyl-CoA + NADPH  (cytosol)
   Genes: CJMHH1_RS05595 or WP_002852931.1

4. Malonyl CoA pyruvate carboxytransferase
   Malonyl-CoA + Pyruvate <-> Acetyl-CoA + Oxaloacetate  (cytosol)
   Genes: CJMHH1_RS06065 or WP_002852714.1

5. S 2 Methyl 3 oxopropanoyl CoA pyruvate carboxyltransferase
   (S)-methylmalonyl-CoA(5-) + Pyruvate <-> Oxaloacetate + Propanoyl-CoA  (cytosol)
   Genes: CJMHH1_RS06065 or WP_002852714.1

6. Phosphate acetyltransferase, EC 2.3.1.8
   phosphate + Propanoyl-CoA -> CoA + Propanoyl phosphate  (cytosol)
   Genes: CJMHH1_RS06340 or WP_019108691.1

7. Propionate kinase, EC 2.7.2.1
   ADP + Propanoyl phosphate <-> ATP + Propionate  (cytosol)
   Genes: WP_010891878.1 or CJMHH1_RS06345

8. Acetate Coenzyme A Ligase (ADP-Forming), EC 6.2.1.13
   ATP + CoA + Propionate -> ADP + phosphate + Propanoyl-CoA  (cytosol)
   Genes: (WP_002935660.1 or CJMHH1_RS09245) and unknown gene

Genes: WP_002864828.1, CJMHH1_RS08265, WP_002935660.1, CJMHH1_RS09245, WP_002852266.1, CJMHH1_RS06065, WP_002852714.1, CJMHH1_RS05595, WP_002852931.1, WP_010891878.1, CJMHH1_RS06345, CJMHH1_RS06340, WP_019108691.1

Subsystem: Propanoate metabolism